Streptomycin biosynthesis in Enterococcus casseliflavus EC20
Subsystem of Path2Models BMID000000142400, a genome-scale metabolic model of Enterococcus casseliflavus EC20. It holds 3 reactions and 3 genes.
The model assigns no subsystems; reactions are grouped by the KEGG pathway of their KEGG reaction, so a group may be only a fragment of its pathway. Arrows are two-way because the pipeline did not curate directions.

- H(+) + beta-D-glucose 6-phosphate(2-) + ADP <=> ATP + D-glucopyranose in the intracellular. ATP:D-glucose 6-phosphotransferase (EC 2.7.1.1, 2.7.1.2), encoded by ECBG_01852. KEGG R00299.
- H2O + 1D-myo-inositol 3-phosphate(2-) <=> myo-inositol + phosphate in the intracellular. 1D-myo-Inositol 3-phosphate phosphohydrolase (EC 3.1.3.25), encoded by ECBG_02166. KEGG R01187.
- beta-D-glucose 6-phosphate(2-) <=> alpha-D-glucose 1-phosphate(2-) in the intracellular. alpha-D-Glucose 1-phosphate 1,6-phosphomutase (EC 5.4.2.2, 5.4.2.5), encoded by ECBG_00703. KEGG R08639.